One subsystem of EMBL GEMs Cupriavidus metallidurans CH34, a genome-scale metabolic model of Cupriavidus metallidurans CH34: 24 reactions and 2 genes.
The model file names no subsystems; reactions are grouped by the subsystem or pathway that their identifiers have in BiGG, VMH, KEGG or MetaCyc, so a group may be only a fragment of its pathway.

- (R)-3-Hydroxydecanoyl-[acyl-carrier protein] + CoA ⇌ Acyl carrier protein + (R)-Hydroxydecanoyl-CoA in the cytosol. 3 Hydroxyacyl ACPCoA Transacylase, no gene assigned.
- (R)-3-Hydroxydodecanoyl-[acyl-carrier protein] + CoA ⇌ Acyl carrier protein + (R)-3-Hydroxydodecanoyl-CoA in the cytosol. 3 Hydroxyacyl ACPCoA Transacylase, no gene assigned.
- (R)-3-Hydroxytetradecanoyl-[acyl-carrier protein] + CoA ⇌ Acyl carrier protein + (R)-3-hydroxytetradecanoyl-coa in the cytosol. 3 Hydroxyacyl ACPCoA Transacylase, no gene assigned.
- (R)-3-Hydroxyhexanoyl-[acyl-carrier protein] + CoA ⇌ Acyl carrier protein + (R)-Hydroxyhexanoyl-CoA in the cytosol. 3 Hydroxyacyl ACPCoA Transacylase, no gene assigned.
- (R)-3-Hydroxyoctanoyl-[acyl-carrier protein] + CoA ⇌ Acyl carrier protein + (R)-Hydroxyoctanoyl-CoA in the cytosol. 3 Hydroxyacyl ACPCoA Transacylase, no gene assigned.
- (R)-Hydroxyoctanoyl-CoA + Medium-chain length Polyhydroxyalkanoate growing. → CoA + C8:0-Medium-chain length Polyhydroxyalkanoate. in the cytosol. PHAPC80, encoded by WP_035820318.1.
- CoA + C8:0-Medium-chain length Polyhydroxyalkanoate. → (R)-Hydroxyoctanoyl-CoA + Medium-chain length Polyhydroxyalkanoate growing. in the cytosol. DPHAPC80, no gene assigned.
- 3-Oxooctanoyl-CoA + H+ + NADPH ⇌ NADP+ + (R)-Hydroxyoctanoyl-CoA in the cytosol. 3R  3 Hydroxyacyl CoANADP oxidoreductase (EC 1.1.1.36), encoded by WP_011517022.1.
- (R)-Hydroxydecanoyl-CoA + Medium-chain length Polyhydroxyalkanoate growing. → CoA + C10:0-Medium-chain length Polyhydroxyalkanoate. in the cytosol. PHAPC100, encoded by WP_035820318.1.
- CoA + C10:0-Medium-chain length Polyhydroxyalkanoate. → (R)-Hydroxydecanoyl-CoA + Medium-chain length Polyhydroxyalkanoate growing. in the cytosol. DPHAPC100, no gene assigned.
- 3-Oxodecanoyl-CoA + H+ + NADPH ⇌ NADP+ + (R)-Hydroxydecanoyl-CoA in the cytosol. 3R  3 Hydroxyacyl CoANADP oxidoreductase (EC 1.1.1.36), encoded by WP_011517022.1.
- (R)-3-Hydroxydodecanoyl-CoA + Medium-chain length Polyhydroxyalkanoate growing. → CoA + C12:0-Medium-chain length Polyhydroxyalkanoate. in the cytosol. PHAPC120, encoded by WP_035820318.1.
- CoA + C12:0-Medium-chain length Polyhydroxyalkanoate. → (R)-3-Hydroxydodecanoyl-CoA + Medium-chain length Polyhydroxyalkanoate growing. in the cytosol. DPHAPC120, no gene assigned.
- 3-Oxododecanoyl-CoA + H+ + NADPH ⇌ NADP+ + (R)-3-Hydroxydodecanoyl-CoA in the cytosol. R  Hydroxyacyl CoANADP oxidoreductase, encoded by WP_011517022.1.
- (R)-Hydroxydodecanoyl-5-en-CoA + Medium-chain length Polyhydroxyalkanoate growing. → CoA + C12:1-Medium-chain length Polyhydroxyalkanoate. in the cytosol. PHAPC121, encoded by WP_035820318.1.
- CoA + C12:1-Medium-chain length Polyhydroxyalkanoate. → (R)-Hydroxydodecanoyl-5-en-CoA + Medium-chain length Polyhydroxyalkanoate growing. in the cytosol. DPHAPC121, no gene assigned.
- (R)-3-hydroxytetradecanoyl-coa + Medium-chain length Polyhydroxyalkanoate growing. → CoA + C14:0-Medium-chain length Polyhydroxyalkanoate. in the cytosol. PHAPC140, encoded by WP_035820318.1.
- CoA + C14:0-Medium-chain length Polyhydroxyalkanoate. → (R)-3-hydroxytetradecanoyl-coa + Medium-chain length Polyhydroxyalkanoate growing. in the cytosol. DPHAPC140, no gene assigned.
- 3-Oxotetradecanoyl-CoA + H+ + NADPH ⇌ NADP+ + (R)-3-hydroxytetradecanoyl-coa in the cytosol. 3R  3 Hydroxyacyl CoANADP oxidoreductase (EC 1.1.1.36), encoded by WP_011517022.1.
- (R)-3-hydroxy-cis-myristol-7-eoyl-CoA + Medium-chain length Polyhydroxyalkanoate growing. → CoA + C14:1-Medium-chain length Polyhydroxyalkanoate. in the cytosol. PHAPC141, encoded by WP_035820318.1.
- CoA + C14:1-Medium-chain length Polyhydroxyalkanoate. → (R)-3-hydroxy-cis-myristol-7-eoyl-CoA + Medium-chain length Polyhydroxyalkanoate growing. in the cytosol. DPHAPC141, no gene assigned.
- (R)-Hydroxyhexanoyl-CoA + Medium-chain length Polyhydroxyalkanoate growing. → CoA + C6:0-Medium-chain length Polyhydroxyalkanoate in the cytosol. PHAPC60, encoded by WP_035820318.1.
- CoA + C6:0-Medium-chain length Polyhydroxyalkanoate → (R)-Hydroxyhexanoyl-CoA + Medium-chain length Polyhydroxyalkanoate growing. in the cytosol. DPHAPC60, no gene assigned.
- 3-Oxohexanoyl-CoA + H+ + NADPH ⇌ NADP+ + (R)-Hydroxyhexanoyl-CoA in the cytosol. 3R  3 Hydroxyacyl CoANADP oxidoreductase (EC 1.1.1.36), encoded by WP_011517022.1.

Subsystem: PHAs Metabolism